Path2Models BMID000000140983: Histidine metabolism
Organism: Escherichia coli (strain K12 / MC4100 / BW2952)
10 reactions and 16 genes.
The model assigns no subsystems; reactions are grouped by the KEGG pathway of their KEGG reaction, so a group may be only a fragment of its pathway. Arrows are two-way because the pipeline did not curate directions.

reaction | equation | compartment | EC | gene rule | PMID
1-(5-phospho-D-ribosyl)-ATP:diphosphate phospho-alpha-D-ribosyl-transferase | ATP + 5-phosphoribosyl diphosphate <=> diphosphate(3-) + 1-(5-phospho-D-ribosyl)-ATP | intracellular | 2.4.2.17 | BWG_1810 or MetaCyc_GI18_1874_MONOMER | -
Phosphoribosyl-ATP pyrophosphohydrolase | H(+) + diphosphate(3-) + 1-(5-phosphoribosyl)-5'-AMP <=> 1-(5-phospho-D-ribosyl)-ATP + H2O | intracellular | 3.6.1.31 | BWG_1817 or MetaCyc_GI18_1881_MONOMER | -
5-Amino-2-oxopentanoate:2-oxoglutarate aminotransferase | 3-(imidazol-4-yl)-2-oxopropyl phosphate(2-) + L-glutamate <=> L-histidinol phosphate(1-) + 2-oxoglutarate | intracellular | 2.6.1.9 | BWG_1812 or MetaCyc_GI18_1876_MONOMER | -
L-Histidinol-phosphate phosphohydrolase | L-histidinol(1+) + phosphate <=> L-histidinol phosphate(1-) + H2O | intracellular | 3.1.3.15 | BWG_1813 or MetaCyc_GI18_1877_MONOMER | -
D-erythro-1-(Imidazol-4-yl)glycerol 3-phosphate hydro-lyase | 3-(imidazol-4-yl)-2-oxopropyl phosphate(2-) + H2O <=> D-erythro-1-(imidazol-4-yl)glycerol 3-phosphate(2-) | intracellular | 4.2.1.19 | BWG_1813 or MetaCyc_GI18_1877_MONOMER | -
R04558 | H(+) + D-erythro-1-(imidazol-4-yl)glycerol 3-phosphate(2-) + 5-amino-1-(5-phospho-D-ribosyl)imidazole-4-carboxamide(2-) + L-glutamate <=> 5-[(5-phospho-1-deoxy-D-ribulos-1-ylimino)methylamino]-1-(5-phospho-D-ribosyl)imidazole-4-carboxamide + L-glutamine zwitterion | intracellular | 2.4.2.-, 4.1.3.- | BWG_1816 or BWG_1814 or MetaCyc_GI18_1878_MONOMER or MetaCyc_GI18_1880_MONOMER | -
N-(5'-Phospho-D-ribosylformimino)-5-amino-1- (5''-phospho-D-ribosyl)-4-imidazolecarboxamide ketol-isomerase | 1-(5-phospho-D-ribosyl)-5-[(5-phospho-D-ribosylamino)methylideneamino]imidazole-4-carboxamide(4-) <=> 5-[(5-phospho-1-deoxy-D-ribulos-1-ylimino)methylamino]-1-(5-phospho-D-ribosyl)imidazole-4-carboxamide | intracellular | 5.3.1.16 | BWG_1815 or MetaCyc_GI18_1879_MONOMER | -
1-(5-phospho-D-ribosyl)-AMP 1,6-hydrolase | 1-(5-phospho-D-ribosyl)-5-[(5-phospho-D-ribosylamino)methylideneamino]imidazole-4-carboxamide(4-) <=> 1-(5-phosphoribosyl)-5'-AMP + H2O | intracellular | 3.5.4.19 | BWG_1817 or MetaCyc_GI18_1881_MONOMER | -
L-histidinal:NAD+ oxidoreductase | H2O + L-histidinal + NAD(+) <=> 2 H(+) + NADH(2-) + L-histidine zwitterion | intracellular | 1.1.1.23 | BWG_1811 or MetaCyc_GI18_1875_MONOMER | -
L-Histidinol:NAD+ oxidoreductase | H(+) + NADH(2-) + L-histidinal <=> L-histidinol(1+) + NAD(+) | intracellular | 1.1.1.23 | BWG_1811 or MetaCyc_GI18_1875_MONOMER | -

Genes: BWG_1810, MetaCyc_GI18_1874_MONOMER, BWG_1811, MetaCyc_GI18_1875_MONOMER, BWG_1813, MetaCyc_GI18_1877_MONOMER, BWG_1812, MetaCyc_GI18_1876_MONOMER, BWG_1815, MetaCyc_GI18_1879_MONOMER, BWG_1817, MetaCyc_GI18_1881_MONOMER, BWG_1816, BWG_1814, MetaCyc_GI18_1878_MONOMER, MetaCyc_GI18_1880_MONOMER